2702.437 (emmamglass/bacterialvaginosis_interactions): Glycerophospholipid metabolism
Organism: Gardnerella vaginalis
8 reactions and 7 genes.
The model file names no subsystems; reactions are grouped by the subsystem or pathway that their identifiers have in BiGG, VMH, KEGG or MetaCyc, so a group may be only a fragment of its pathway.
Gene identifiers with a prefix, such as gvg:HMPREF0421_20811, appear to be sequence matches in KEGG and can belong to other species.

1. CTP:phosphatidate cytidyltransferase (rxn06043_c), EC 2.7.7.41
   1,2-diacyl-sn-glycerol 3-phosphate + CTP ⇌ CDP-diacylglycerol + PPi  (cytosol)
   Genes: gvg:HMPREF0421_20811

2. CDPdiacylglycerol:sn-glycerol-3-phosphate 3-phosphatidyltransferase (rxn06045_c), EC 2.7.8.5
   Glycerol-3-phosphate + CDP-diacylglycerol ⇌ Phosphatidylglycerophosphate + CMP + H+  (cytosol)
   Genes: gvg:HMPREF0421_20860 or gvg:HMPREF0421_20870

3. Cdp-Diacylglycerol:Phosphatidylglycerol 3-Phosphatidyltransferase (rxn06081_c), EC 2.7.8.-
   CDP-diacylglycerol + Phosphatidylglycerol ⇌ Cardiolipin + CMP + H+  (cytosol)
   Genes: gvg:HMPREF0421_20814

4. cardiolipin synthase (rxn07267_c), EC 2.7.8.-
   2 Phosphatidylglycerol ⇌ Cardiolipin + Glycerol  (cytosol)
   Genes: xph:XppCFBP6546_13635

5. 1.1.1.8-RXN (rxn37873_c), EC 1.1.1.94
   NAD + Glycerol-3-phosphate ⇌ NADH + H+ + Glycerone-phosphate  (cytosol)
   Genes: gvh:HMPREF9231_1244

6. Glycerol-3-Phosphate Dehydrogenase (Nad(P)+)-(Nadp) (rxn31786_c), EC 1.1.1.94
   NADP + Glycerol-3-phosphate ⇌ NADPH + H+ + Glycerone-phosphate  (cytosol)
   Genes: gvh:HMPREF9231_1244

7. Phsophatidyl-L-serine carboxy-lyase (rxn06090_c), EC 4.1.1.65
   ps_BS + H+ ⇌ Phosphatidylethanolamine + CO2  (cytosol)
   Genes: tts:Ththe16_1193

8. CTP:sn-glycerol-3-phosphate cytidylyltransferase (rxn00621_c), EC 2.7.7.39
   CTP + Glycerol-3-phosphate ⇌ PPi + CDPglycerol  (cytosol)